NAD metabolism in Edwardsiella tarda ATCC 23685
Subsystem of AGORA2 Edwardsiella tarda ATCC 23685, a genome-scale metabolic model of Edwardsiella tarda ATCC 23685, version 2.01. It holds 13 reactions and 13 genes.

reaction | equation | compartment | EC | gene rule | PMID
NAD Kinase | ATP + Nicotinamide adenine dinucleotide => ADP + proton + Nicotinamide adenine dinucleotide phosphate | cytosol | 2.7.1.23 | 500638.3.peg.1909 | -
NAD kinase (dTTP) | dTTP + Nicotinamide adenine dinucleotide => dTDP + proton + Nicotinamide adenine dinucleotide phosphate | cytosol | 2.7.1.23 | 500638.3.peg.1909 | -
nicotinamide-nucleotide amidase | Water + NMN => Ammonium + Nicotinate D-ribonucleotide | cytosol | 3.5.1.42 | 500638.3.peg.1169 | -
Nicotinate-Nucleotide Adenylyltransferase | ATP + proton + Nicotinate D-ribonucleotide => Deamino-NAD+ + Diphosphate | cytosol | 2.7.7.1, 2.7.7.18 | 500638.3.1803.peg | -
NAD synthase (nh3) | ATP + Deamino-NAD+ + Ammonium => AMP + proton + Nicotinamide adenine dinucleotide + Diphosphate | cytosol | 6.3.1.5, 6.3.5.1 | 500638.3.701.peg | -
NAD Synthase (Glutamine-Hydrolysing) | ATP + Deamino-NAD+ + L-glutamine + Water => AMP + L-glutamate + proton + Nicotinamide adenine dinucleotide + Diphosphate | cytosol | 6.3.5.1 | 500638.3.peg.701 | -
Nicotinate D-Ribonucleotide Phosphohydrolase | Water + Nicotinate D-ribonucleotide => Nicotinate D-ribonucleoside + hydrogenphosphate | cytosol | 3.1.3.-, 3.1.3.5 | 500638.3.peg.2006 | -
nucleotide phosphatase | proton + Nicotinate + alpha-D-Ribose 1-phosphate <=> Nicotinate D-ribonucleoside + hydrogenphosphate | cytosol | 2.4.2.1 | 500638.3.peg.398 | -
Nicotinate D-Ribonucleotide:Pyrophosphate Phosphoribosyltransferase | Nicotinate D-ribonucleotide + Diphosphate <=> proton + Nicotinate + 5-Phospho-alpha-D-ribose 1-diphosphate | cytosol | 2.4.2.11 | - | -
NAPRTase | proton + Nicotinate + 5-Phospho-alpha-D-ribose 1-diphosphate => Nicotinate D-ribonucleotide + Diphosphate | cytosol | 2.4.2.11 | 500638.3.peg.2229 | -
Purine-Nucleoside Phosphorylase | hydrogenphosphate + N-Ribosylnicotinamide <=> proton + Nicotinamide + alpha-D-Ribose 1-phosphate | cytosol | 2.4.2.-, 2.4.2.1 | 500638.3.peg.398 or 500638.3.peg.499 | -
nicotinamidase | Water + Nicotinamide => Nicotinate + Ammonium | cytosol | 3.5.1.19 | 500638.3.peg.2446 | -
NAD(P) transhydrogenase (B-specific) | Nicotinamide adenine dinucleotide + Nicotinamide adenine dinucleotide phosphate - reduced <=> Nicotinamide adenine dinucleotide - reduced + Nicotinamide adenine dinucleotide phosphate | cytosol | 1.6.1.1 | 500638.3.peg.56 or (500638.3.peg.747 and 500638.3.peg.748) | -

Genes: 500638.3.peg.1909, 500638.3.701.peg, 500638.3.peg.701, 500638.3.peg.2229, 500638.3.peg.1169, 500638.3.peg.2446, 500638.3.1803.peg, 500638.3.peg.398, 500638.3.peg.2006, 500638.3.peg.499, 500638.3.peg.56, 500638.3.peg.747, 500638.3.peg.748